# Microbial metabolism in diverse environments - Companilactobacillus pabuli
KEGG pathway cpab01120
Organism: Companilactobacillus pabuli (Prokaryotes > Bacteria > Bacilli > Companilactobacillus)
The steps and any description are KEGG's general ones. This genome's genes are matched to them by orthology.
Class: Pathway map

## Pentose phosphate pathway, oxidative phase, glucose-6P => ribulose-5P (module M00006, complete in this genome)
1) beta-D-Glucose 6-phosphate <=> D-Glucono-1,5-lactone 6-phosphate. beta-D-Glucose 6-phosphate + NADP+ <=> D-Glucono-1,5-lactone 6-phosphate + NADPH + H+ (R02736, EC 1.1.1.363, 1.1.1.49). Catalysed by glucose-6-phosphate 1-dehydrogenase: G6534_07565. Alternatively: beta-D-Glucose 6-phosphate + NAD+ <=> D-Glucono-1,5-lactone 6-phosphate + NADH + H+ (R10907, EC 1.1.1.363). Catalysed by glucose-6-phosphate 1-dehydrogenase: G6534_07565.
2) D-Glucono-1,5-lactone 6-phosphate <=> 6-Phospho-D-gluconate. D-Glucono-1,5-lactone 6-phosphate + H2O <=> 6-Phospho-D-gluconate (R02035, EC 3.1.1.31). Catalysed by 6-phosphogluconolactonase: G6534_02190.
3) 6-Phospho-D-gluconate <=> D-Ribulose 5-phosphate. 6-Phospho-D-gluconate + NADP+ <=> D-Ribulose 5-phosphate + CO2 + NADPH + H+ (R01528, EC 1.1.1.44). Catalysed by 6-phosphogluconate dehydrogenase: gndA (G6534_06920), gnd (G6534_09165). Alternatively: 6-Phospho-D-gluconate + NAD+ <=> D-Ribulose 5-phosphate + CO2 + NADH + H+ (R10221, EC 1.1.1.343). Catalysed by 6-phosphogluconate dehydrogenase: gndA, gnd.

## Phosphate acetyltransferase-acetate kinase pathway, acetyl-CoA => acetate (module M00579, complete in this genome)
1) Acetyl-CoA <=> Acetyl phosphate. Acetyl-CoA + Orthophosphate <=> CoA + Acetyl phosphate (R00230, EC 2.3.1.8). Catalysed by phosphate acetyltransferase: pta (G6534_02760).
2) Acetyl phosphate <=> Acetate. ATP + Acetate <=> ADP + Acetyl phosphate (R00315, EC 2.7.2.1). Catalysed by acetate kinase: G6534_02870, G6534_10480, G6534_10550.

## Pentose phosphate pathway (Pentose phosphate cycle) (module M00004, partly present)
1) beta-D-Glucose 6-phosphate <=> D-Glucono-1,5-lactone 6-phosphate. Reaction R02736 (G6534_07565), as in step 1 of module M00006. Alternatively: Reaction R10907 (G6534_07565), as in step 1 of module M00006.
2) D-Glucono-1,5-lactone 6-phosphate <=> 6-Phospho-D-gluconate. Reaction R02035 (G6534_02190), as in step 2 of module M00006.
3) 6-Phospho-D-gluconate <=> D-Ribulose 5-phosphate. Reaction R01528 (gndA, gnd), as in step 3 of module M00006. Alternatively: Reaction R10221 (gndA, gnd), as in step 3 of module M00006.
4) D-Ribulose 5-phosphate <=> D-Xylulose 5-phosphate (R01529, EC 5.1.3.1). Catalysed by ribulose-phosphate 3-epimerase: rpe (G6534_06675).
5) From the product of step 3: D-Ribulose 5-phosphate <=> D-Ribose 5-phosphate. D-Ribose 5-phosphate <=> D-Ribulose 5-phosphate (R01056, EC 5.3.1.6). Catalysed by ribose 5-phosphate isomerase A: rpiA (G6534_07940), rpiA (G6534_10925).
6) D-Ribose 5-phosphate + D-Xylulose 5-phosphate <=> Sedoheptulose 7-phosphate + D-Glyceraldehyde 3-phosphate. Reaction R01641. No gene is listed for this step.
7) Sedoheptulose 7-phosphate + D-Glyceraldehyde 3-phosphate <=> D-Erythrose 4-phosphate + D-Fructose 6-phosphate. Reaction R08575. No gene is listed for this step.
8) D-Erythrose 4-phosphate + D-Xylulose 5-phosphate <=> D-Fructose 6-phosphate + D-Glyceraldehyde 3-phosphate. Reaction R01067. No gene is listed for this step.
9) D-Fructose 6-phosphate <=> alpha-D-Glucose 6-phosphate. alpha-D-Glucose 6-phosphate <=> D-Fructose 6-phosphate (R13199, EC 5.3.1.9). Catalysed by glucose-6-phosphate isomerase: G6534_03125.
10) alpha-D-Glucose 6-phosphate <=> beta-D-Glucose 6-phosphate (R02739, EC 5.3.1.9). Catalysed by glucose-6-phosphate isomerase: G6534_03125.

## Reductive pentose phosphate cycle (Calvin cycle) (module M00165, partly present)
1) CO2 + D-Ribulose 1,5-bisphosphate <=> 3-Phospho-D-glycerate. Reaction R00024. No gene is listed for this step.
2) 3-Phospho-D-glycerate <=> 3-Phospho-D-glyceroyl phosphate. ATP + 3-Phospho-D-glycerate <=> ADP + 3-Phospho-D-glyceroyl phosphate (R01512, EC 2.7.2.3). Catalysed by phosphoglycerate kinase: G6534_02485.
3) 3-Phospho-D-glyceroyl phosphate <=> D-Glyceraldehyde 3-phosphate. D-Glyceraldehyde 3-phosphate + Orthophosphate + NAD+ <=> 3-Phospho-D-glyceroyl phosphate + NADH + H+ (R01061, EC 1.2.1.12). Catalysed by glyceraldehyde 3-phosphate dehydrogenase (phosphorylating): gap (G6534_02480).
4) D-Glyceraldehyde 3-phosphate <=> Glycerone phosphate (R01015, EC 5.3.1.1). Catalysed by triosephosphate isomerase (TIM): G6534_02490.
5) D-Glyceraldehyde 3-phosphate + Glycerone phosphate <=> D-Fructose 1,6-bisphosphate. D-Fructose 1,6-bisphosphate <=> Glycerone phosphate + D-Glyceraldehyde 3-phosphate (R01068, EC 4.1.2.13). Catalysed by fructose-bisphosphate aldolase, class II: fba (G6534_01645).
6) D-Fructose 1,6-bisphosphate <=> D-Fructose 6-phosphate. D-Fructose 1,6-bisphosphate + H2O <=> D-Fructose 6-phosphate + Orthophosphate (R00762, EC 3.1.3.11). Catalysed by fructose-1,6-bisphosphatase III: G6534_05835, G6534_09670.
7) D-Fructose 6-phosphate + D-Glyceraldehyde 3-phosphate <=> D-Erythrose 4-phosphate + D-Xylulose 5-phosphate. Reaction R01067. No gene is listed for this step.
8) D-Erythrose 4-phosphate + Glycerone phosphate <=> Sedoheptulose 1,7-bisphosphate. Sedoheptulose 1,7-bisphosphate <=> Glycerone phosphate + D-Erythrose 4-phosphate (R01829, EC 4.1.2.13). Catalysed by fructose-bisphosphate aldolase, class II: fba.
9) From the product of step 7: D-Erythrose 4-phosphate + D-Fructose 6-phosphate <=> Sedoheptulose 7-phosphate + D-Glyceraldehyde 3-phosphate. Reaction R08575. No gene is listed for this step.
10) From the product of step 8: Sedoheptulose 1,7-bisphosphate <=> Sedoheptulose 7-phosphate. Reaction R01845. No gene is listed for this step.
11) Sedoheptulose 7-phosphate + D-Glyceraldehyde 3-phosphate <=> D-Ribose 5-phosphate + D-Xylulose 5-phosphate. Reaction R01641. No gene is listed for this step.
12) D-Ribose 5-phosphate <=> D-Ribulose 5-phosphate. Reaction R01056 (rpiA), as in step 5 of module M00004.
13) From the product of step 11: D-Xylulose 5-phosphate <=> D-Ribulose 5-phosphate. Reaction R01529 (rpe), as in step 4 of module M00004.
14) D-Ribulose 5-phosphate <=> D-Ribulose 1,5-bisphosphate. Reaction R01523. No gene is listed for this step.

## Further reactions
* Fumarate <=> (S)-Malate. (S)-Malate <=> Fumarate + H2O (R01082, EC 4.2.1.2). Catalysed by fumarate hydratase, class II: G6534_08180.
* Acetoacetyl-CoA <=> Acetyl-CoA. 2 Acetyl-CoA <=> CoA + Acetoacetyl-CoA (R00238, EC 2.3.1.9). Catalysed by acetyl-CoA C-acetyltransferase: G6534_01685.
* 2-Hydroxymuconate <=> gamma-Oxalocrotonate (R03966, EC 5.3.2.6). Catalysed by 4-oxalocrotonate tautomerase: G6534_05305.
* Acetaldehyde <=> Acetyl-CoA. Acetaldehyde + CoA + NAD+ <=> Acetyl-CoA + NADH + H+ (R00228, EC 1.2.1.10). Catalysed by acetaldehyde dehydrogenase / alcohol dehydrogenase: adhE (G6534_02880).
* 2-Hydroxy-5-methyl-cis,cis-muconate <=> 2-Oxo-5-methyl-cis-muconate (R05389, EC 5.3.2.6). Catalysed by 4-oxalocrotonate tautomerase: G6534_05305.
* Pyruvate <=> Phosphoenolpyruvate. ATP + Pyruvate + H2O <=> AMP + Phosphoenolpyruvate + Orthophosphate (R00199, EC 2.7.9.2). Catalysed by pyruvate, water dikinase: ppsA (G6534_05115).
* 2-Oxoglutarate <=> L-Glutamate. L-Glutamate + NADP+ + H2O <=> 2-Oxoglutarate + Ammonia + NADPH + H+ (R00248, EC 1.4.1.4). Catalysed by glutamate dehydrogenase (NADP+): gdhA (G6534_02910).
* 5-Oxopentanoate <=> Glutarate. 5-Oxopentanoate + NAD+ + H2O <=> Glutarate + NADH + H+ (R02401, EC 1.2.1.20). Catalysed by succinate-semialdehyde dehydrogenase / glutarate-semialdehyde dehydrogenase: G6534_10305.
* Glycine <=> L-Serine. 5,10-Methylenetetrahydrofolate + Glycine + H2O <=> Tetrahydrofolate + L-Serine (R00945, EC 2.1.2.1). Catalysed by glycine hydroxymethyltransferase: G6534_03605.
* D-Glycerate <=> 2-Phospho-D-glycerate. D-Glycerate + ATP <=> 2-Phospho-D-glycerate + ADP (R08572, EC 2.7.1.165). Catalysed by glycerate 2-kinase: G6534_00370, G6534_04430.
* 2-Phospho-D-glycerate <=> Phosphoenolpyruvate. 2-Phospho-D-glycerate <=> Phosphoenolpyruvate + H2O (R00658, EC 4.2.1.11). Catalysed by enolase 1/2/3: eno (G6534_02495).
* 4-Methylbenzyl alcohol <=> p-Tolualdehyde. 4-Methylbenzyl alcohol + NAD+ <=> p-Tolualdehyde + NADH + H+ (R05282, EC 1.1.1.90). Catalysed by aryl-alcohol dehydrogenase: G6534_04610.
* 2-Methylbenzyl alcohol <=> 2-Methylbenzaldehyde. 2-Methylbenzyl alcohol + NAD+ <=> 2-Methylbenzaldehyde + NADH + H+ (R05348, EC 1.1.1.90). Catalysed by aryl-alcohol dehydrogenase: G6534_04610.
* 3-Methylbenzyl alcohol <=> 3-Methylbenzaldehyde. 3-Methylbenzyl alcohol + NAD+ <=> 3-Methylbenzaldehyde + NADH + H+ (R05347, EC 1.1.1.90). Catalysed by aryl-alcohol dehydrogenase: G6534_04610.
* Formate + Tetrahydrofolate <=> 10-Formyltetrahydrofolate. Tetrahydrofolate + Formate + ATP <=> ADP + Orthophosphate + 10-Formyltetrahydrofolate (R00943, EC 6.3.4.3). Catalysed by formate--tetrahydrofolate ligase: G6534_05170.
* 10-Formyltetrahydrofolate <=> 5,10-Methenyltetrahydrofolate. 5,10-Methenyltetrahydrofolate + H2O <=> 10-Formyltetrahydrofolate + H+ (R01655, EC 3.5.4.9). Catalysed by methylenetetrahydrofolate dehydrogenase (NADP+) / methenyltetrahydrofolate cyclohydrolase: G6534_06750.
* 5,10-Methenyltetrahydrofolate <=> 5,10-Methylenetetrahydrofolate. 5,10-Methylenetetrahydrofolate + NADP+ <=> 5,10-Methenyltetrahydrofolate + NADPH (R01220, EC 1.5.1.5). Catalysed by methylenetetrahydrofolate dehydrogenase (NADP+) / methenyltetrahydrofolate cyclohydrolase: G6534_06750.
* 5,10-Methylenetetrahydrofolate <=> 5-Methyltetrahydrofolate. 5-Methyltetrahydrofolate + NAD+ <=> 5,10-Methylenetetrahydrofolate + NADH + H+ (R07168, EC 1.5.1.54). Catalysed by methylenetetrahydrofolate reductase (NADH): metF (G6534_00855).
* L-Aspartate <=> 4-Phospho-L-aspartate. ATP + L-Aspartate <=> ADP + 4-Phospho-L-aspartate (R00480, EC 2.7.2.4). Catalysed by aspartate kinase: G6534_07375, G6534_08130.
* 4-Phospho-L-aspartate <=> L-Aspartate 4-semialdehyde. L-Aspartate 4-semialdehyde + Orthophosphate + NADP+ <=> 4-Phospho-L-aspartate + NADPH + H+ (R02291, EC 1.2.1.11). Catalysed by aspartate-semialdehyde dehydrogenase: G6534_07340.
* 2-Dehydro-3-deoxy-D-gluconate <=> 2-Dehydro-3-deoxy-6-phospho-D-gluconate. ATP + 2-Dehydro-3-deoxy-D-gluconate <=> ADP + 2-Dehydro-3-deoxy-6-phospho-D-gluconate (R01541, EC 2.7.1.45). Catalysed by 2-dehydro-3-deoxygluconokinase: G6534_09985.
* D-Fructose 6-phosphate <=> D-Fructose 1,6-bisphosphate. ATP + D-Fructose 6-phosphate <=> ADP + D-Fructose 1,6-bisphosphate (R00756, EC 2.7.1.11). Catalysed by 6-phosphofructokinase 1: pfkA (G6534_04595).
* Benzyl alcohol <=> Benzaldehyde. Benzyl alcohol + NAD+ <=> Benzaldehyde + NADH + H+ (R01763, EC 1.1.1.90). Catalysed by aryl-alcohol dehydrogenase: G6534_04610.
* Pyruvate <=> Phosphoenolpyruvate. ATP + Pyruvate <=> ADP + Phosphoenolpyruvate (R00200, EC 2.7.1.40). Catalysed by pyruvate kinase: pyk (G6534_04600).
* Phosphonoacetaldehyde <=> Acetaldehyde. Phosphonoacetaldehyde + H2O <=> Acetaldehyde + Orthophosphate (R00747, EC 3.11.1.1). Catalysed by phosphonoacetaldehyde hydrolase: phnX (G6534_08100).
* Pyruvate <=> Acetyl-CoA. Pyruvate + CoA + NAD+ <=> Acetyl-CoA + CO2 + NADH + H+ (R00209, EC 1.2.1.104). Catalysed by pyruvate dehydrogenase E1 component subunit alpha: pdhA (G6534_04045); pyruvate dehydrogenase E1 component subunit beta: G6534_04050; dihydrolipoyl dehydrogenase: lpdA (G6534_04060); pyruvate dehydrogenase E2 component (dihydrolipoyllysine-residue acetyltransferase): G6534_04055.
* Succinate semialdehyde <=> Succinate. Succinate semialdehyde + NAD+ + H2O <=> Succinate + NADH + H+ (R00713, EC 1.2.1.16). Catalysed by succinate-semialdehyde dehydrogenase / glutarate-semialdehyde dehydrogenase: G6534_10305.
* Succinate semialdehyde <=> Succinate. Succinate semialdehyde + NADP+ + H2O <=> Succinate + NADPH + H+ (R00714, EC 1.2.1.16, 1.2.1.79). Catalysed by succinate-semialdehyde dehydrogenase / glutarate-semialdehyde dehydrogenase: G6534_10305.
* 2-Oxoglutarate <=> Succinyl-CoA. 2-Oxoglutarate + CoA + NAD+ <=> Succinyl-CoA + CO2 + NADH + H+ (R08549, EC 1.2.1.105). Catalysed by dihydrolipoyl dehydrogenase: lpdA.
* 3-Phospho-D-glycerate <=> 3-Phosphonooxypyruvate. 3-Phospho-D-glycerate + NAD+ <=> 3-Phosphonooxypyruvate + NADH + H+ (R01513, EC 1.1.1.95). Catalysed by D-3-phosphoglycerate dehydrogenase / 2-oxoglutarate reductase: G6534_06535.
* D-Fructose 6-phosphate <=> D-Erythrose 4-phosphate. D-Fructose 6-phosphate + Orthophosphate <=> Acetyl phosphate + D-Erythrose 4-phosphate + H2O (R00761, EC 4.1.2.22). Catalysed by xylulose-5-phosphate/fructose-6-phosphate phosphoketolase: G6534_00330.
* D-Ribose 5-phosphate <=> 5-Phospho-alpha-D-ribose 1-diphosphate. ATP + D-Ribose 5-phosphate <=> AMP + 5-Phospho-alpha-D-ribose 1-diphosphate (R01049, EC 2.7.6.1). Catalysed by ribose-phosphate pyrophosphokinase: G6534_08640, G6534_09265.
* L-Serine <=> O-Acetyl-L-serine. L-Serine + Acetyl-CoA <=> O-Acetyl-L-serine + CoA (R00586, EC 2.3.1.30). Catalysed by serine O-acetyltransferase: G6534_01870.
* Hydrogen sulfide + O-Acetyl-L-serine <=> Acetate + L-Cysteine. O-Acetyl-L-serine + Hydrogen sulfide <=> L-Cysteine + Acetate (R00897, EC 2.5.1.47). Catalysed by cysteine synthase: G6534_09775.
* L-Serine <=> 5,10-Methylenetetrahydromethanopterin. L-Serine + 5,6,7,8-Tetrahydromethanopterin <=> 5,10-Methylenetetrahydromethanopterin + Glycine + H2O (R09099, EC 2.1.2.1). Catalysed by glycine hydroxymethyltransferase: G6534_03605.
* 2-Phospho-D-glycerate <=> 3-Phospho-D-glycerate (R01518, EC 5.4.2.11). Catalysed by 2,3-bisphosphoglycerate-dependent phosphoglycerate mutase: G6534_00775, G6534_07980.
* alpha-D-Glucose 6-phosphate <=> beta-D-Fructose 6-phosphate (R02740, EC 5.3.1.9). Catalysed by glucose-6-phosphate isomerase: G6534_03125.
* D-Gluconic acid <=> 6-Phospho-D-gluconate. ATP + D-Gluconic acid <=> ADP + 6-Phospho-D-gluconate (R01737, EC 2.7.1.12). Catalysed by gluconokinase: gntK (G6534_03255).
* L-Aspartate 4-semialdehyde <=> (2S,4S)-4-Hydroxy-2,3,4,5-tetrahydrodipicolinate. L-Aspartate 4-semialdehyde + Pyruvate <=> (2S,4S)-4-Hydroxy-2,3,4,5-tetrahydrodipicolinate + H2O (R10147, EC 4.3.3.7). Catalysed by 4-hydroxy-tetrahydrodipicolinate synthase: dapA (G6534_07355).
* Ammonia <=> L-Glutamine. ATP + L-Glutamate + Ammonia <=> ADP + Orthophosphate + L-Glutamine (R00253, EC 6.3.1.2). Catalysed by glutamine synthetase: glnA (G6534_07195).
* 3'-Phosphoadenylyl sulfate <=> Adenylyl sulfate. 3'-Phosphoadenylyl sulfate + H2O <=> Adenylyl sulfate + Orthophosphate (R00508, EC 3.1.3.7). Catalysed by bifunctional oligoribonuclease and PAP phosphatase NrnA: G6534_07555, G6534_11045.
* Carbamoyl phosphate <=> Ammonia + CO2. ATP + Ammonia + HCO3- <=> ADP + Carbamoyl phosphate + H2O (R00150, EC 2.7.2.2). Catalysed by carbamate kinase: arcC (G6534_07150).
* D-Glucose 1-phosphate <=> UDP-glucose. UTP + D-Glucose 1-phosphate <=> Diphosphate + UDP-glucose (R00289, EC 2.7.7.9). Catalysed by UTP--glucose-1-phosphate uridylyltransferase: galU (G6534_01675).
* (R)-Lactate <=> Pyruvate. (R)-Lactate + NAD+ <=> Pyruvate + NADH + H+ (R00704, EC 1.1.1.28). Catalysed by D-lactate dehydrogenase: G6534_04040, G6534_09715, G6534_09720.
* Ethanol <=> Acetaldehyde. Ethanol + NAD+ <=> Acetaldehyde + NADH + H+ (R00754, EC 1.1.1.1). Catalysed by acetaldehyde dehydrogenase / alcohol dehydrogenase: adhE.
* D-Fructose 1-phosphate <=> Glycerone phosphate. D-Fructose 1-phosphate <=> Glycerone phosphate + D-Glyceraldehyde (R02568, EC 4.1.2.13). Catalysed by fructose-bisphosphate aldolase, class II: fba.
* alpha-D-Glucose <=> beta-D-Glucose (R01602, EC 5.1.3.3). Catalysed by aldose 1-epimerase: G6534_05845.
* beta-D-Glucose <=> D-Glucono-1,5-lactone. beta-D-Glucose + NAD+ <=> D-Glucono-1,5-lactone + NADH + H+ (R01520, EC 1.1.1.47). Catalysed by glucose 1-dehydrogenase: G6534_11525.
* beta-D-Glucose <=> D-Glucono-1,5-lactone. beta-D-Glucose + NADP+ <=> D-Glucono-1,5-lactone + NADPH + H+ (R01521, EC 1.1.1.47). Catalysed by glucose 1-dehydrogenase: G6534_11525.
* beta-D-Glucose <=> beta-D-Glucose 6-phosphate. ATP + beta-D-Glucose <=> ADP + beta-D-Glucose 6-phosphate (R01600, EC 2.7.1.2). Catalysed by glucokinase: G6534_06835.
* alpha-D-Glucose <=> alpha-D-Glucose 6-phosphate. ATP + alpha-D-Glucose <=> ADP + alpha-D-Glucose 6-phosphate (R01786, EC 2.7.1.2). Catalysed by glucokinase: G6534_06835.
* D-Glucose 1-phosphate <=> alpha-D-Glucose 6-phosphate (R00959, EC 5.4.2.2). Catalysed by phosphoglucomutase: G6534_02365.
* Butanal <=> Butanoyl-CoA. Butanal + CoA + NAD+ <=> Butanoyl-CoA + NADH + H+ (R01172, EC 1.2.1.10). Catalysed by acetaldehyde dehydrogenase / alcohol dehydrogenase: adhE.
* Butanoyl-CoA <=> Crotonoyl-CoA. Butanoyl-CoA + FAD <=> FADH2 + Crotonoyl-CoA (R01175, EC 1.3.8.1). Catalysed by butyryl-CoA dehydrogenase: G6534_08915.
* Benzoyl phosphate <=> Benzoate. Benzoyl phosphate + H2O <=> Benzoate + Orthophosphate (R01421, EC 3.6.1.7). Catalysed by acylphosphatase: G6534_06895.
* Pyridoxine <=> Pyridoxal. Pyridoxine + NADP+ <=> Pyridoxal + NADPH + H+ (R01708, EC 1.1.1.65). Catalysed by pyridoxine 4-dehydrogenase: G6534_11040.
* L-Homoserine <=> O-Phospho-L-homoserine. ATP + L-Homoserine <=> ADP + O-Phospho-L-homoserine (R01771, EC 2.7.1.39). Catalysed by homoserine kinase: G6534_08145.
* O-Phospho-L-homoserine <=> L-Threonine. O-Phospho-L-homoserine + H2O <=> L-Threonine + Orthophosphate (R01466, EC 4.2.3.1). Catalysed by threonine synthase: G6534_08140.
* L-Homoserine <=> L-Aspartate 4-semialdehyde. L-Homoserine + NAD+ <=> L-Aspartate 4-semialdehyde + NADH + H+ (R01773, EC 1.1.1.3). Catalysed by homoserine dehydrogenase: G6534_08135.
* L-Homoserine <=> L-Aspartate 4-semialdehyde. L-Homoserine + NADP+ <=> L-Aspartate 4-semialdehyde + NADPH + H+ (R01775, EC 1.1.1.3). Catalysed by homoserine dehydrogenase: G6534_08135.
* (S)-Lactate <=> Pyruvate. (S)-Lactate + NAD+ <=> Pyruvate + NADH + H+ (R00703, EC 1.1.1.27). Catalysed by L-lactate dehydrogenase: G6534_08550, G6534_09405, G6534_09415.
* (S)-Lactate <=> (S)-Malate. (S)-Malate <=> (S)-Lactate + CO2 (R11074, EC 4.1.1.101). Catalysed by malolactic enzyme: G6534_04450.
* N-Succinyl-LL-2,6-diaminoheptanedioate <=> LL-2,6-Diaminoheptanedioate. N-Succinyl-LL-2,6-diaminoheptanedioate + H2O <=> Succinate + LL-2,6-Diaminoheptanedioate (R02734, EC 3.5.1.18). Catalysed by succinyl-diaminopimelate desuccinylase: G6534_04225, G6534_05505.
* LL-2,6-Diaminoheptanedioate <=> meso-2,6-Diaminoheptanedioate (R02735, EC 5.1.1.7). Catalysed by diaminopimelate epimerase: G6534_07380.
* meso-2,6-Diaminoheptanedioate <=> L-Lysine. meso-2,6-Diaminoheptanedioate <=> L-Lysine + CO2 (R00451, EC 4.1.1.20). Catalysed by diaminopimelate decarboxylase: lysA (G6534_07370).
* D-Fructose <=> D-Fructose 1-phosphate. Protein N(pi)-phospho-L-histidine + D-Fructose <=> Protein histidine + D-Fructose 1-phosphate (R03232, EC 2.7.1.202). Catalysed by fructose PTS system EIIBC or EIIC component: G6534_04535.
* 2-Carboxy-2,5-dihydro-5-oxofuran-2-acetate <=> 2-Oxo-2,3-dihydrofuran-5-acetate. 2-Carboxy-2,5-dihydro-5-oxofuran-2-acetate <=> 2-Oxo-2,3-dihydrofuran-5-acetate + CO2 (R03470, EC 4.1.1.44). Catalysed by 4-carboxymuconolactone decarboxylase: G6534_00455, G6534_00465.
* 2-Aminoethylphosphonate <=> Phosphonoacetaldehyde. 2-Aminoethylphosphonate + Pyruvate <=> Phosphonoacetaldehyde + L-Alanine (R04152, EC 2.6.1.37). Catalysed by 2-aminoethylphosphonate-pyruvate transaminase: phnW (G6534_08095).
* O-Phospho-L-serine <=> 3-Phosphonooxypyruvate. O-Phospho-L-serine + 2-Oxoglutarate <=> 3-Phosphonooxypyruvate + L-Glutamate (R04173, EC 2.6.1.52). Catalysed by phosphoserine aminotransferase: serC (G6534_06540).
* 2,3,4,5-Tetrahydrodipicolinate <=> (2S,4S)-4-Hydroxy-2,3,4,5-tetrahydrodipicolinate. 2,3,4,5-Tetrahydrodipicolinate + NAD+ + H2O <=> (2S,4S)-4-Hydroxy-2,3,4,5-tetrahydrodipicolinate + NADH + H+ (R04198, EC 1.17.1.8). Catalysed by 4-hydroxy-tetrahydrodipicolinate reductase: G6534_07350.
* 2,3,4,5-Tetrahydrodipicolinate <=> (2S,4S)-4-Hydroxy-2,3,4,5-tetrahydrodipicolinate. 2,3,4,5-Tetrahydrodipicolinate + NADP+ + H2O <=> (2S,4S)-4-Hydroxy-2,3,4,5-tetrahydrodipicolinate + NADPH + H+ (R04199, EC 1.17.1.8). Catalysed by 4-hydroxy-tetrahydrodipicolinate reductase: G6534_07350.
* N-Succinyl-LL-2,6-diaminoheptanedioate <=> N-Succinyl-2-L-amino-6-oxoheptanedioate. N-Succinyl-LL-2,6-diaminoheptanedioate + 2-Oxoglutarate <=> N-Succinyl-2-L-amino-6-oxoheptanedioate + L-Glutamate (R04475, EC 2.6.1.17). Catalysed by acetylornithine/N-succinyldiaminopimelate aminotransferase: G6534_09795.
* trans-3-Chloro-2-propene-1-ol <=> trans-3-Chloroallyl aldehyde. trans-3-Chloro-2-propene-1-ol + NAD+ <=> trans-3-Chloroallyl aldehyde + NADH + H+ (R05233, EC 1.1.1.1). Catalysed by acetaldehyde dehydrogenase / alcohol dehydrogenase: adhE.
* cis-3-Chloro-2-propene-1-ol <=> cis-3-Chloroallyl aldehyde. cis-3-Chloro-2-propene-1-ol + NAD+ <=> cis-3-Chloroallyl aldehyde + NADH + H+ (R05234, EC 1.1.1.1). Catalysed by acetaldehyde dehydrogenase / alcohol dehydrogenase: adhE.
* 1-Hydroxymethylnaphthalene <=> 1-Naphthaldehyde. 1-Hydroxymethylnaphthalene + NAD+ <=> 1-Naphthaldehyde + NADH + H+ (R06917, EC 1.1.1.1). Catalysed by acetaldehyde dehydrogenase / alcohol dehydrogenase: adhE.
* (2-Naphthyl)methanol <=> 2-Naphthaldehyde. (2-Naphthyl)methanol + NAD+ <=> 2-Naphthaldehyde + NADH + H+ (R06927, EC 1.1.1.1). Catalysed by acetaldehyde dehydrogenase / alcohol dehydrogenase: adhE.
* Gallate <=> 1,2,3-Trihydroxybenzene. Gallate <=> 1,2,3-Trihydroxybenzene + CO2 (R03247, EC 4.1.1.59). Catalysed by gallate decarboxylase subunit C: G6534_03045; gallate decarboxylase subunit B: G6534_03050; gallate decarboxylase subunit D: G6534_03055.
* scyllo-Inositol <=> 2,4,6/3,5-Pentahydroxycyclohexanone. scyllo-Inositol + NADP+ <=> 2,4,6/3,5-Pentahydroxycyclohexanone + NADPH + H+ (R09954, EC 1.1.1.-). Catalysed by scyllo-inositol 2-dehydrogenase (NADP+): G6534_06555.

## Modules complete in this genome
* Pentose phosphate pathway, oxidative phase, glucose-6P => ribulose-5P (M00006)
* Phosphate acetyltransferase-acetate kinase pathway, acetyl-CoA => acetate (M00579)
